1891207.3 (emmamglass/ProbioticsAndWomensHealth): Transport
Organism: Thaumasiovibrio subtropicus
38 reactions.
The model file names no subsystems; reactions are grouped by the subsystem or pathway that their identifiers have in BiGG, VMH, KEGG or MetaCyc, so a group may be only a fragment of its pathway.

reaction | equation | compartment | EC | gene rule | PMID
rxn05166_c: Rxnbwi-115367.Ce | Co2+ [extracellular] + H2O [extracellular] + ATP [cytosol] <-> ADP [cytosol] + Phosphate [cytosol] + H+ [cytosol] + Co2+ [cytosol] | several | - | - | -
rxn05255_c: Folate Transport Via Proton Simport | Folate [extracellular] + H+ [extracellular] <-> H+ [cytosol] + Folate [cytosol] | several | - | - | -
rxn09326_c: L-tryptophan reversible transport via proton symport (periplasm) | L-Tryptophan [extracellular] + H+ [extracellular] <-> L-Tryptophan [cytosol] + H+ [cytosol] | several | 2.A.3.1.- | - | -
rxn08924_c: Mg2+-Importing Atpase | H2O [extracellular] + ATP [cytosol] + Mg [extracellular] -> ADP [cytosol] + Phosphate [cytosol] + H+ [cytosol] + Mg [cytosol] | several | 3.6.3.2, 7.2.2.m | - | -
rxn31585_c: Light_rxn_2 | 3 Phosphate [extracellular] + 3 ADP [cytosol] + 14 H+ [extracellular] <-> 3 H2O [cytosol] + 3 ATP [cytosol] + 11 H+ [cytosol] | several | - | - | -
rxn05513_c: calcium efflux  via ABC system | Ca2+ [extracellular] + H2O [extracellular] + ATP [cytosol] <-> Ca2+ [cytosol] + ADP [cytosol] + Phosphate [cytosol] + H+ [cytosol] | several | 3.6.3.-, 3.6.3.8, 7.2.2.h | - | -
rxn31584_c: Light_rxn_1 | 2 NADPH [cytosol] + O2 [cytosol] + 14 H+ [cytosol] -> 2 H2O [extracellular] + 2 NADP [cytosol] + 12 H+ [extracellular] | several | - | - | -
rxn08212_c: choline transport via ABC system (periplasm) | Choline [extracellular] + H2O [extracellular] + ATP [cytosol] -> ADP [cytosol] + Phosphate [cytosol] + H+ [cytosol] + Choline [cytosol] | several | - | - | -
rxn08213_c: choline transport via proton symport (periplasm) | H+ [extracellular] + Choline [extracellular] <-> H+ [cytosol] + Choline [cytosol] | several | - | - | -
rxn09777_c: Tricarboxylate Transport Protein | Citrate [extracellular] + Isocitrate [extracellular] <-> Citrate [cytosol] + Isocitrate [cytosol] | several | - | - | -
rxn05206_c: Potassium uptake | K+ [extracellular] <-> K+ [cytosol] | several | 1.A.1.-.- | - | -
rxn05223_c: Biotin ABC transporter | BIOT [extracellular] + H2O [extracellular] + ATP [cytosol] -> ADP [cytosol] + Phosphate [cytosol] + H+ [cytosol] + BIOT [cytosol] | several | - | - | -
rxn47074_c: Cotransport of L-cysteine and H+ | 2 L-Cysteine [extracellular] + 2 H+ [extracellular] <-> 2 H+ [cytosol] + 2 L-Cysteine [cytosol] | several | - | - | -
rxn47471_c: Cotransport of L-methionine and H+ | 2 L-Methionine [extracellular] + 2 H+ [extracellular] <-> 2 L-Methionine [cytosol] + 2 H+ [cytosol] | several | - | - | -
rxn08324_c: deoxyguanosine transport via diffusion (extracellular to periplasm) | Deoxyguanosine [extracellular] <-> Deoxyguanosine [cytosol] | several | - | - | -
rxn05645_c: Riboflavin Transport In Via Proton Symport | Riboflavin [extracellular] + H+ [extracellular] <-> H+ [cytosol] + Riboflavin [cytosol] | several | - | - | -
rxn11014_c: Trans-Rxnavi-26458.Ce.Brachyexp.Deoxycytidine_Deoxycytidine | Deoxycytidine [extracellular] <-> Deoxycytidine [cytosol] | several | - | - | -
rxn05149_c: Abc-Type Manganese Permease Complex | Mn2+ [extracellular] + H2O [extracellular] + ATP [cytosol] <-> Mn2+ [cytosol] + ADP [cytosol] + Phosphate [cytosol] + H+ [cytosol] | several | 3.6.3.35, 3.A.1.15.-, 7.2.2.c | - | -
rxn11334_c: rxn11334 | H+ [extracellular] + Nicotinamide [extracellular] <-> H+ [cytosol] + Nicotinamide [cytosol] | several | - | - | -
rxn09657_c: Thiamine Transporter | Thiamin [extracellular] + H+ [extracellular] <-> H+ [cytosol] + Thiamin [cytosol] | several | - | - | -
rxn29082_c: TRANS-RXN-227.cm | Citrulline [extracellular] <-> Citrulline [cytosol] | several | - | - | -
rxn46214_c: Cotransport of L-leucine and H+ | 2 H+ [extracellular] + 2 L-Leucine [extracellular] <-> 2 H+ [cytosol] + 2 L-Leucine [cytosol] | several | - | - | -
rxn40745_c: Cotransport of L-phenylalanine and H+ | 2 L-Phenylalanine [extracellular] + 2 H+ [extracellular] <-> 2 L-Phenylalanine [cytosol] + 2 H+ [cytosol] | several | - | - | -
rxn08233_c: Chloride/Proton Antiport | 2 Cl- [extracellular] + H+ [extracellular] <-> H+ [cytosol] + 2 Cl- [cytosol] | several | - | - | -
rxn44825_c: Cotransport of L-histidine and H+ | 2 H+ [extracellular] + 2 L-Histidine [extracellular] <-> 2 H+ [cytosol] + 2 L-Histidine [cytosol] | several | - | - | -
rxn32502_c: - | L-Glutamate [extracellular] + L-Proline [extracellular] <-> L-Glutamate [cytosol] + L-Proline [cytosol] | several | - | - | -
rxn09865_c: aspartate-glutamate peroxisomal shuttle | L-Glutamate [extracellular] + L-Aspartate [extracellular] <-> L-Glutamate [cytosol] + L-Aspartate [cytosol] | several | - | - | -
rxn27379_c: sodium independent glutamine/arginine exchange | L-Arginine [extracellular] + L-Glutamine [extracellular] <-> L-Arginine [cytosol] + L-Glutamine [cytosol] | several | - | - | -
rxn42988_c: Cotransport of L-serine and H+ | 2 L-Serine [extracellular] + 2 H+ [extracellular] <-> 2 L-Serine [cytosol] + 2 H+ [cytosol] | several | - | - | -
rxn05226_c: D-Glucose Transport Via Pep:Pyr Pts | D-Glucose [extracellular] + Phosphoenolpyruvate [cytosol] -> Pyruvate [cytosol] + D-glucose-6-phosphate [cytosol] | several | - | - | -
rxn18579_c: ATP phosphohydrolase (polar-amino-acid-importing) | H2O [extracellular] + ATP [cytosol] + L-Tyrosine [extracellular] -> ADP [cytosol] + Phosphate [cytosol] + H+ [cytosol] + L-Tyrosine [cytosol] | several | 3.6.3.21 | - | -
rxn05169_c: Atp Phosphohydrolase (Polar-Amino-Acid-Importing) | L-Threonine [extracellular] + H2O [extracellular] + ATP [cytosol] -> ADP [cytosol] + Phosphate [cytosol] + H+ [cytosol] + L-Threonine [cytosol] | several | 3.6.3.21 | - | -
rxn05179_c: Nonpolar-Amino-Acid-Transporting Atpase | L-Isoleucine [extracellular] + H2O [extracellular] + ATP [cytosol] -> ADP [cytosol] + Phosphate [cytosol] + H+ [cytosol] + L-Isoleucine [cytosol] | several | 3.6.3.22 | - | -
rxn08856_c: L-lysine transport via diffusion (extracellular to periplasm) | L-Lysine [extracellular] <-> L-Lysine [cytosol] | several | - | - | -
rxn42058_c: Cotransport of L-glycine and H+ | 2 Glycine [extracellular] + 2 H+ [extracellular] <-> 2 Glycine [cytosol] + 2 H+ [cytosol] | several | - | - | -
rxn05242_c: L-Valine Transport In Via Sodium Symport | L-Valine [extracellular] + Na+ [extracellular] <-> L-Valine [cytosol] + Na+ [cytosol] | several | - | - | -
rxn05220_c: Trans-Rxnbwi-115362.Ce.Maizeexp.Asn_Asn | L-Asparagine [extracellular] <-> L-Asparagine [cytosol] | several | - | - | -
rxn47859_c: Cotransport of L-alanine and H+ | 2 L-Alanine [extracellular] + 2 H+ [extracellular] <-> 2 L-Alanine [cytosol] + 2 H+ [cytosol] | several | - | - | -